One subsystem of R_reduced_model_CF_ZeLa_P4_Bio145 (LewisLabUCSD/iCHO3K), a genome-scale metabolic model of an organism or community that the file does not name: 22 reactions and 15 genes.

1. N-((R)-Pantothenoyl)-L-cysteine carboxy-lyase Pantothenate and CoA biosynthesis EC:4.1.1.30
   H+ + n-[(r)-pantothenoyl]-l-cysteinate ⇌ co2 + pantetheine  (cytosol)

2. ATP:pantetheine 4'-phosphotransferase
   atp c10h12n5o13p3 + pantetheine → H+ + adp c10h12n5o10p2 + pantetheine 4'-phosphate  (cytosol)
   Genes: Pank3 or Pank2 or Pank1 or Pank4

3. phosphatase (pan4p), EC 3.1.3.-
   h2o + pantetheine 4'-phosphate → phosphate + pantetheine  (cytosol)

4. Hydrolase Class ( RXN R02973), EC 3.5.1.92
   h2o + pantetheine → (r)-pantothenate + cysteamine  (cytosol)
   Genes: Vnn1

5. pantothenate kinase, EC 2.7.1.33
   atp c10h12n5o13p3 + (r)-pantothenate → H+ + adp c10h12n5o10p2 + d-4'-phosphopantothenate  (cytosol)
   Genes: Pank3 or Pank2 or Pank1 or Pank4

6. (R)-4-Phosphopantothenate:L-cysteine ligase EC:6.3.2.5
   l-cysteine + ctp c9h12n3o14p3 + d-4'-phosphopantothenate → H+ + diphosphate + cmp c9h12n3o8p + n-((r)-4-phosphopantothenoyl)-l-cysteine  (cytosol)
   Genes: Ppcs

7. phosphopantothenoylcysteine decarboxylase, EC 4.1.1.36
   H+ + n-((r)-4-phosphopantothenoyl)-l-cysteine → co2 + pantetheine 4'-phosphate  (cytosol)
   Genes: Ppcdc

8. Phosphopantetheine adenylyltransferase (EC 2.7.7.3)
   atp c10h12n5o13p3 + H+ + pantetheine 4'-phosphate → diphosphate + dephospho-coa  (cytosol)
   Genes: Coasy

9. dephospho-CoA kinase, EC 2.7.1.24
   atp c10h12n5o13p3 + dephospho-coa → H+ + CoA + adp c10h12n5o10p2  (cytosol)
   Genes: Coasy

10. Dephospho-CoA nucleotidohydrolase Pantothenate and CoA biosynthesis EC:3.6.1.9
   h2o + dephospho-coa → amp c10h12n5o7p + 2 H+ + pantetheine 4'-phosphate  (cytosol)
   Genes: Enpp3 or Enpp1

11. phosphopantothenate-cysteine ligase, EC 6.3.2, 6.3.2.5
   atp c10h12n5o13p3 + l-cysteine + d-4'-phosphopantothenate → amp c10h12n5o7p + H+ + diphosphate + n-((r)-4-phosphopantothenoyl)-l-cysteine  (cytosol)
   Genes: Ppcs

12. ATP:pantothenate 4-phosphotransferase, EC 2.7.1.33
   atp c10h12n5o13p3 + n-[(r)-pantothenoyl]-l-cysteinate → H+ + adp c10h12n5o10p2 + n-((r)-4-phosphopantothenoyl)-l-cysteine  (cytosol)
   Genes: Pank3 or Pank2 or Pank1 or Pank4

13. ATP:pantothenate 4-phosphotransferase, EC 2.7.1.33
   atp c10h12n5o13p3 + n-[(r)-pantothenoyl]-l-cysteinate → H+ + adp c10h12n5o10p2 + n-((r)-4-phosphopantothenoyl)-l-cysteine  (mitochondrion)
   Genes: Pank3 or Pank2 or Pank1 or Pank4

14. N-[(R)-4-Phosphopantothenoyl]-L-cysteine carboxy-lyase Pantothenate and CoA biosynthesis EC:4.1.1.36
   H+ + n-((r)-4-phosphopantothenoyl)-l-cysteine ⇌ co2 + pantetheine 4'-phosphate  (mitochondrion)
   Genes: Ppcdc

15. ATP:pantetheine-4-phosphate adenylyltransferase Pantothenate and CoA biosynthesis EC:2.7.7.3
   H+ + atp c10h12n5o13p3 + pantetheine 4'-phosphate → diphosphate + dephospho-coa  (mitochondrion)
   Genes: Coasy

16. ATP:dephospho-CoA 3-phosphotransferase Pantothenate and CoA biosynthesis EC:2.7.1.24
   atp c10h12n5o13p3 + dephospho-coa → CoA + H+ + adp c10h12n5o10p2  (mitochondrion)
   Genes: Coasy

17. Lysosomal Acid Phosphorylase (CoA)
   h2o + CoA → phosphate + dephospho-coa  (extracellular space)

18. Pyrophasphatase (dephospho-CoA, extracellular), EC 3.6.1.9
   h2o + dephospho-coa → 2 H+ + pantetheine 4'-phosphate + amp c10h12n5o7p  (extracellular space)

19. Lysosomal Acid Phosphorylase (CoA)
   h2o + CoA → phosphate + dephospho coenzyme a  (lysosome)
   Genes: Acp2 or Acp3 or Acp6 or Acp5

20. ATP:pantothenate 4-phosphotransferase Pantothenate and CoA biosynthesis EC:2.7.1.33, EC 2.7.1.34
   atp c10h12n5o13p3 + pantetheine → H+ + adp c10h12n5o10p2 + pantetheine 4'-phosphate  (mitochondrion)
   Genes: Pank3 or Pank2 or Pank1 or Pank4

21. phosphopantetheinyl transferase, EC 2.7.8.7
   CoA + apoprotein → adenosine 3',5'-bismonophosphate + acyl carrier protein  (cytosol)
   Genes: Aasdhppt

22. [Acyl-carrier-protein] 4-pantetheine-phosphohydrolase Pantothenate and CoA biosynthesis EC:3.1.4.14
   h2o + acyl carrier protein → apoprotein + pantetheine 4'-phosphate  (cytosol)

Genes: Aasdhppt, Pank3, Pank2, Pank1, Pank4, Coasy, Enpp3, Enpp1, Acp2, Acp3, Acp6, Acp5, Vnn1, Ppcdc, Ppcs

Subsystem: COA METABOLISM